Purine metabolism - Faecalibacterium prausnitzii L2-6
KEGG pathway fpr00230
Organism: Faecalibacterium prausnitzii L2-6 (Prokaryotes > Bacteria > Clostridia > Faecalibacterium)
Derived from the reference map by orthology, which does not show that the pathway is active here.
Class: Metabolism > Nucleotide metabolism

De novo purine biosynthesis, PRPP + glutamine => IMP (module M00048, partly present):
(1) 5-Phospho-alpha-D-ribose 1-diphosphate + L-Glutamine => 5-Phosphoribosylamine. 5-Phosphoribosylamine + Diphosphate + L-Glutamate <=> L-Glutamine + 5-Phospho-alpha-D-ribose 1-diphosphate + H2O (R01072, EC 2.4.2.14). Catalysed by amidophosphoribosyltransferase: FP2_01470.
(2) 5-Phosphoribosylamine => 5'-Phosphoribosylglycinamide. ATP + 5-Phosphoribosylamine + Glycine <=> ADP + Orthophosphate + 5'-Phosphoribosylglycinamide (R04144, EC 6.3.4.13). Catalysed by phosphoribosylamine---glycine ligase: FP2_01520.
(3) 5'-Phosphoribosylglycinamide => 5'-Phosphoribosyl-N-formylglycinamide. Reaction R04325 or R06974. No gene is listed for this step.
(4) 5'-Phosphoribosyl-N-formylglycinamide => 2-(Formamido)-N1-(5'-phosphoribosyl)acetamidine. ATP + 5'-Phosphoribosyl-N-formylglycinamide + L-Glutamine + H2O <=> ADP + Orthophosphate + 2-(Formamido)-N1-(5'-phosphoribosyl)acetamidine + L-Glutamate (R04463, EC 6.3.5.3). Catalysed by phosphoribosylformylglycinamidine synthase: FP2_01540.
(5) 2-(Formamido)-N1-(5'-phosphoribosyl)acetamidine => Aminoimidazole ribotide. ATP + 2-(Formamido)-N1-(5'-phosphoribosyl)acetamidine <=> ADP + Orthophosphate + Aminoimidazole ribotide (R04208, EC 6.3.3.1). Catalysed by phosphoribosylformylglycinamidine cyclo-ligase: FP2_01480.
(6) Aminoimidazole ribotide => 5-Carboxyamino-1-(5-phospho-D-ribosyl)imidazole. Reaction R07404. No gene is listed for this step.
(7) 5-Carboxyamino-1-(5-phospho-D-ribosyl)imidazole <=> 1-(5-Phospho-D-ribosyl)-5-amino-4-imidazolecarboxylate (R07405, EC 5.4.99.18). Catalysed by 5-(carboxyamino)imidazole ribonucleotide mutase: FP2_01460.
(8) 1-(5-Phospho-D-ribosyl)-5-amino-4-imidazolecarboxylate <=> 1-(5'-Phosphoribosyl)-5-amino-4-(N-succinocarboxamide)-imidazole. ATP + 1-(5-Phospho-D-ribosyl)-5-amino-4-imidazolecarboxylate + L-Aspartate <=> ADP + Orthophosphate + 1-(5'-Phosphoribosyl)-5-amino-4-(N-succinocarboxamide)-imidazole (R04591, EC 6.3.2.6). Catalysed by phosphoribosylaminoimidazole-succinocarboxamide synthase: FP2_25330.
(9) 1-(5'-Phosphoribosyl)-5-amino-4-(N-succinocarboxamide)-imidazole <=> 1-(5'-Phosphoribosyl)-5-amino-4-imidazolecarboxamide. 1-(5'-Phosphoribosyl)-5-amino-4-(N-succinocarboxamide)-imidazole <=> Fumarate + 1-(5'-Phosphoribosyl)-5-amino-4-imidazolecarboxamide (R04559, EC 4.3.2.2). Catalysed by adenylosuccinate lyase: FP2_01550.
(10) 1-(5'-Phosphoribosyl)-5-amino-4-imidazolecarboxamide => 1-(5'-Phosphoribosyl)-5-formamido-4-imidazolecarboxamide. 10-Formyltetrahydrofolate + 1-(5'-Phosphoribosyl)-5-amino-4-imidazolecarboxamide <=> Tetrahydrofolate + 1-(5'-Phosphoribosyl)-5-formamido-4-imidazolecarboxamide (R04560, EC 2.1.2.3). Catalysed by phosphoribosylaminoimidazolecarboxamide formyltransferase / IMP cyclohydrolase: FP2_01510.
(11) 1-(5'-Phosphoribosyl)-5-formamido-4-imidazolecarboxamide <=> IMP. IMP + H2O <=> 1-(5'-Phosphoribosyl)-5-formamido-4-imidazolecarboxamide (R01127, EC 3.5.4.10). Catalysed by phosphoribosylaminoimidazolecarboxamide formyltransferase / IMP cyclohydrolase: FP2_01510; IMP cyclohydrolase: FP2_01500.

Guanine ribonucleotide biosynthesis, IMP => GDP,GTP (module M00050, partly present):
(1) IMP => Xanthosine 5'-phosphate. IMP + NAD+ + H2O <=> Xanthosine 5'-phosphate + NADH + H+ (R01130, EC 1.1.1.205). Catalysed by IMP dehydrogenase: FP2_08030.
(2) Xanthosine 5'-phosphate => GMP. ATP + Xanthosine 5'-phosphate + Ammonia <=> AMP + Diphosphate + GMP (R01230, EC 6.3.5.2). Catalysed by GMP synthase (glutamine-hydrolysing): FP2_21030. Alternatively: ATP + Xanthosine 5'-phosphate + L-Glutamine + H2O <=> AMP + Diphosphate + GMP + L-Glutamate (R01231, EC 6.3.5.2). Catalysed by GMP synthase (glutamine-hydrolysing): FP2_21030.
(3) GMP <=> GDP. ATP + GMP <=> ADP + GDP (R00332, EC 2.7.4.8). Catalysed by guanylate kinase: FP2_06050.
(4) GDP <=> GTP. Reaction R00330. No gene is listed for this step.

Adenine ribonucleotide biosynthesis, IMP => ADP,ATP (module M00049, partly present):
(1) IMP => N6-(1,2-Dicarboxyethyl)-AMP. GTP + IMP + L-Aspartate <=> GDP + Orthophosphate + N6-(1,2-Dicarboxyethyl)-AMP (R01135, EC 6.3.4.4). Catalysed by adenylosuccinate synthase: FP2_23010.
(2) N6-(1,2-Dicarboxyethyl)-AMP => AMP. N6-(1,2-Dicarboxyethyl)-AMP <=> Fumarate + AMP (R01083, EC 4.3.2.2). Catalysed by adenylosuccinate lyase: FP2_01550.
(3) AMP <=> ADP. ATP + AMP <=> 2 ADP (R00127, EC 2.7.4.3). Catalysed by adenylate kinase: FP2_14920.
(4) ADP <=> ATP. Reaction R00331. No gene is listed for this step.

Further reactions:
Inosine <=> Hypoxanthine. Inosine + Orthophosphate <=> Hypoxanthine + alpha-D-Ribose 1-phosphate (R01863, EC 2.4.2.1). Catalysed by purine-nucleoside phosphorylase: FP2_03890; purine-nucleoside phosphorylase: FP2_09830.
Guanosine <=> Guanine. Guanosine + Orthophosphate <=> Guanine + alpha-D-Ribose 1-phosphate (R02147, EC 2.4.2.1). Catalysed by purine-nucleoside phosphorylase: FP2_03890; purine-nucleoside phosphorylase: FP2_09830.
D-Ribose 5-phosphate => 5-Phospho-alpha-D-ribose 1-diphosphate. ATP + D-Ribose 5-phosphate <=> AMP + 5-Phospho-alpha-D-ribose 1-diphosphate (R01049, EC 2.7.6.1). Catalysed by ribose-phosphate pyrophosphokinase: FP2_30650.
Adenine => Hypoxanthine. Adenine + H2O <=> Hypoxanthine + Ammonia (R01244, EC 3.5.4.2). Catalysed by adenine deaminase: FP2_03930.
Hypoxanthine => IMP. IMP + Diphosphate <=> Hypoxanthine + 5-Phospho-alpha-D-ribose 1-diphosphate (R01132, EC 2.4.2.8). Catalysed by hypoxanthine phosphoribosyltransferase: FP2_16080.
Adenine <=> Deoxyadenosine. Deoxyadenosine + Orthophosphate <=> Adenine + 2-Deoxy-D-ribose 1-phosphate (R02557, EC 2.4.2.1). Catalysed by purine-nucleoside phosphorylase: FP2_03890; purine-nucleoside phosphorylase: FP2_09830.
dAMP <=> dADP. ATP + dAMP <=> ADP + dADP (R01547, EC 2.7.4.3). Catalysed by adenylate kinase: FP2_14920.
dAMP <=> Deoxyadenosine. dAMP + H2O <=> Deoxyadenosine + Orthophosphate (R02088, EC 3.1.3.89). Catalysed by 5'-deoxynucleotidase: FP2_09550.
Deoxyinosine <=> Hypoxanthine. Deoxyinosine + Orthophosphate <=> Hypoxanthine + 2-Deoxy-D-ribose 1-phosphate (R02748, EC 2.4.2.1). Catalysed by purine-nucleoside phosphorylase: FP2_03890; purine-nucleoside phosphorylase: FP2_09830.
Adenosine <=> Adenine. Adenosine + Orthophosphate <=> Adenine + alpha-D-Ribose 1-phosphate (R01561, EC 2.4.2.1). Catalysed by purine-nucleoside phosphorylase: FP2_03890; purine-nucleoside phosphorylase: FP2_09830.
Xanthine => Xanthosine 5'-phosphate. Xanthosine 5'-phosphate + Diphosphate <=> Xanthine + 5-Phospho-alpha-D-ribose 1-diphosphate (R02142, EC 2.4.2.22, 2.4.2.8). Catalysed by hypoxanthine phosphoribosyltransferase: FP2_16080; xanthine phosphoribosyltransferase: FP2_01800.
Xanthosine <=> Xanthine. Xanthosine + Orthophosphate <=> Xanthine + alpha-D-Ribose 1-phosphate (R02297, EC 2.4.2.1). Catalysed by purine-nucleoside phosphorylase: FP2_03890; purine-nucleoside phosphorylase: FP2_09830.
P1,P4-Bis(5'-adenosyl)tetraphosphate => ADP. P1,P4-Bis(5'-adenosyl)tetraphosphate + H2O <=> 2 ADP (R00125, EC 3.6.1.41). Catalysed by bis(5'-nucleosyl)-tetraphosphatase (symmetrical): FP2_02270.
ATP => AMP. ATP + H2O <=> AMP + Diphosphate (R00087, EC 3.6.1.9). Catalysed by nucleoside triphosphate diphosphatase: FP2_10070.
ATP => dATP. ATP + Formate <=> dATP + CO2 + H2O (R11634, EC 1.1.98.6). Catalysed by ribonucleoside-triphosphate reductase (formate): FP2_22530.
Guanine => GMP. GMP + Diphosphate <=> Guanine + 5-Phospho-alpha-D-ribose 1-diphosphate (R01229, EC 2.4.2.22, 2.4.2.8). Catalysed by hypoxanthine phosphoribosyltransferase: FP2_16080; xanthine phosphoribosyltransferase: FP2_01800.
dGTP => dGMP. dGTP + H2O <=> dGMP + Diphosphate (R01855, EC 3.6.1.-). Catalysed by XTP/dITP diphosphohydrolase: FP2_02240.
dGMP <=> Deoxyguanosine. dGMP + H2O <=> Deoxyguanosine + Orthophosphate (R01968, EC 3.1.3.89). Catalysed by 5'-deoxynucleotidase: FP2_09550.
dGMP <=> dGDP. ATP + dGMP <=> ADP + dGDP (R02090, EC 2.7.4.8). Catalysed by guanylate kinase: FP2_06050.
N6-Succino-2-amino-2'-deoxyadenylate => dZMP. N6-Succino-2-amino-2'-deoxyadenylate <=> dZMP + Fumarate (R12851, EC 4.3.2.2). Catalysed by adenylosuccinate lyase: FP2_01550.
dZMP => dZDP. dZMP + ATP <=> dZDP + ADP (R12852, EC 2.7.4.8). Catalysed by guanylate kinase: FP2_06050.
Deoxyguanosine <=> Guanine. Deoxyguanosine + Orthophosphate <=> Guanine + 2-Deoxy-D-ribose 1-phosphate (R01969, EC 2.4.2.1). Catalysed by purine-nucleoside phosphorylase: FP2_03890; purine-nucleoside phosphorylase: FP2_09830.
dGTP => Deoxyguanosine. dGTP + H2O <=> Deoxyguanosine + Triphosphate (R01856, EC 3.1.5.1). Catalysed by dGTPase: FP2_18700.
GTP => GMP. GTP + H2O <=> GMP + Diphosphate (R00426, EC 3.6.1.9). Catalysed by nucleoside triphosphate diphosphatase: FP2_10070.
GTP => Guanosine 3'-diphosphate 5'-triphosphate. ATP + GTP <=> AMP + Guanosine 3'-diphosphate 5'-triphosphate (R00429, EC 2.7.6.5). Catalysed by GTP diphosphokinase / guanosine-3',5'-bis(diphosphate) 3'-diphosphatase: FP2_10010.
Guanosine 3',5'-bis(diphosphate) <=> GDP. Guanosine 3',5'-bis(diphosphate) + H2O <=> GDP + Diphosphate (R00336, EC 3.1.7.2). Catalysed by GTP diphosphokinase / guanosine-3',5'-bis(diphosphate) 3'-diphosphatase: FP2_10010.
GTP => dGTP. GTP + Formate <=> dGTP + CO2 + H2O (R11633, EC 1.1.98.6). Catalysed by ribonucleoside-triphosphate reductase (formate): FP2_22530.
ITP => IMP. ITP + H2O <=> IMP + Diphosphate (R00720, EC 3.6.1.66). Catalysed by XTP/dITP diphosphohydrolase: FP2_02240; nucleoside triphosphate diphosphatase: FP2_10070.
ADP-ribose => D-Ribose 5-phosphate. ADP-ribose + H2O <=> AMP + D-Ribose 5-phosphate (R01054, EC 3.6.1.13, 3.6.1.-). Catalysed by ADP-ribose diphosphatase: FP2_20000.
alpha-D-Ribose 1-phosphate <=> D-Ribose 5-phosphate (R01057, EC 5.4.2.2, 5.4.2.7). Catalysed by phosphoglucomutase: FP2_09940; phosphopentomutase: FP2_09770.
XTP => Xanthosine 5'-phosphate. XTP + H2O <=> Xanthosine 5'-phosphate + Diphosphate (R02720, EC 3.6.1.66). Catalysed by XTP/dITP diphosphohydrolase: FP2_02240.
dITP => 2'-Deoxyinosine 5'-phosphate. dITP + H2O <=> 2'-Deoxyinosine 5'-phosphate + Diphosphate (R03531, EC 3.6.1.66). Catalysed by XTP/dITP diphosphohydrolase: FP2_02240.
2',3'-Cyclic AMP => 3'-AMP. 2',3'-Cyclic AMP + H2O <=> 3'-AMP (R03537, EC 3.1.4.16). Catalysed by 2',3'-cyclic-nucleotide 2'-phosphodiesterase / 3'-nucleotidase: FP2_20160.
3'-AMP => Adenosine. 3'-AMP + H2O <=> Adenosine + Orthophosphate (R01562, EC 3.1.3.6). Catalysed by 2',3'-cyclic-nucleotide 2'-phosphodiesterase / 3'-nucleotidase: FP2_20160.
2',3'-Cyclic GMP => Guanosine 3'-phosphate. 2',3'-Cyclic GMP + H2O <=> Guanosine 3'-phosphate (R05135, EC 3.1.4.16). Catalysed by 2',3'-cyclic-nucleotide 2'-phosphodiesterase / 3'-nucleotidase: FP2_20160.
Guanosine 3'-phosphate => Guanosine. Guanosine 3'-phosphate + H2O <=> Guanosine + Orthophosphate (R02148, EC 3.1.3.6). Catalysed by 2',3'-cyclic-nucleotide 2'-phosphodiesterase / 3'-nucleotidase: FP2_20160.

Modules complete in this genome:
PRPP biosynthesis, ribose-5P => PRPP (M00005)
